One subsystem of Th2_Cell_SpecificModel (HelikarLab/COMO), a genome-scale metabolic model of Homo sapiens: 3 reactions and 4 genes.

1. Heme Oxygenase 1, EC 1.14.99.3
   5 H+ + 3 NADPH + 3 Oxygen + Protoheme -> Biliverdin + Carbon Monoxide + Iron (Fe2+) + 3 H2O + 3 NADP+  (cytoplasm)
   Genes: HMOX1 or HMOX2
   Note: TDV (4/28/2004) There are conflicting data on how many moles of NADPH consumed per mole of Biliverdine (Tenhunen 1969, Ryter, 2000). Heme oxygenase is a well known enzyme

2. NAD (P)H Biliverdin Reductase, EC 1.3.1.24
   Biliverdin + H+ + NADPH -> Bilirubin + NADP+  (cytoplasm)
   Genes: BLVRB or BLVRA

3. UDP-Glucuronosyltransferase 1-10 Precursor, Cytosol
   Bilirubin + Uridine-5'-Diphosphate-Glucuronate <-> Mono(Glucosyluronic Acid)Bilirubin + Uridine Diphosphate  (cytoplasm)
   Note: taken from RBC model

Subsystem: Heme degradation